A KEGG organism pathway
Organism: Halorubrum sp. 2020YC2 (Prokaryotes > Archaea > Methanobacteriota > Halorubrum)
Genes are placed on KEGG's reference pathway by orthology. The organism may not use every step.

[Reaction sequence 1 (genes listed for only part of it)]
1) GTP => (8S)-3',8-Cyclo-7,8-dihydroguanosine 5'-triphosphate. Reaction R09394. No gene is listed for this step.
2) (8S)-3',8-Cyclo-7,8-dihydroguanosine 5'-triphosphate => Precursor Z. (8S)-3',8-Cyclo-7,8-dihydroguanosine 5'-triphosphate + H2O <=> Precursor Z + Diphosphate (R11372, EC 4.6.1.17). Catalysed by cyclic pyranopterin monophosphate synthase: moaC (KI388_05440).
3) Precursor Z => Molybdopterin. Precursor Z + 2 Thiocarboxy-[sulfur-carrier protein] <=> Molybdopterin + 2 Sulfur-carrier protein (R09395, EC 2.8.1.12). Catalysed by molybdopterin synthase catalytic subunit: KI388_11660.
4) Molybdopterin => Adenylated molybdopterin. ATP + Molybdopterin <=> Diphosphate + Adenylated molybdopterin (R09726, EC 2.7.7.75). Catalysed by molybdopterin adenylyltransferase: KI388_03950.
5) Adenylated molybdopterin => Molybdoenzyme molybdenum cofactor. Adenylated molybdopterin + Molybdate <=> Molybdoenzyme molybdenum cofactor + AMP + H2O (R09735, EC 2.10.1.1). Catalysed by molybdopterin molybdotransferase: KI388_04120, KI388_04125.

[Further reactions]
  7,8-Dihydroneopterin => 6-(Hydroxymethyl)-7,8-dihydropterin. 7,8-Dihydroneopterin <=> Glycolaldehyde + 6-(Hydroxymethyl)-7,8-dihydropterin (R03504, EC 4.1.2.25). Catalysed by dihydroneopterin aldolase: KI388_13990.
  6-(Hydroxymethyl)-7,8-dihydropterin => 6-Hydroxymethyl-7,8-dihydropterin diphosphate. ATP + 6-(Hydroxymethyl)-7,8-dihydropterin <=> AMP + 6-Hydroxymethyl-7,8-dihydropterin diphosphate (R03503, EC 2.7.6.3). Catalysed by 2-amino-4-hydroxy-6-hydroxymethyldihydropteridine diphosphokinase: KI388_06155.
  6-(Hydroxymethyl)-7,8-dihydropterin => Dihydropteroate. 6-(Hydroxymethyl)-7,8-dihydropterin + 4-Aminobenzoate <=> Dihydropteroate + H2O (R03066, EC 2.5.1.15). Catalysed by dihydropteroate synthase: KI388_06160; dihydrofolate synthase / dihydropteroate synthase: folP (KI388_15050).
  6-Hydroxymethyl-7,8-dihydropterin diphosphate => Dihydropteroate. 6-Hydroxymethyl-7,8-dihydropterin diphosphate + 4-Aminobenzoate <=> Diphosphate + Dihydropteroate (R03067, EC 2.5.1.15). Catalysed by dihydropteroate synthase: KI388_06160; dihydrofolate synthase / dihydropteroate synthase: folP.
  Dihydropteroate => Dihydrofolate. ATP + Dihydropteroate + L-Glutamate <=> ADP + Orthophosphate + Dihydrofolate (R02237, EC 6.3.2.12). Catalysed by dihydrofolate synthase / dihydropteroate synthase: folP.
  Dihydrofolate <=> Tetrahydrofolate. Tetrahydrofolate + NAD+ <=> Dihydrofolate + NADH + H+ (R00936, EC 1.5.1.3). Catalysed by dihydrofolate reductase: KI388_00340, KI388_09250.
  Dihydrofolate <=> Tetrahydrofolate. Tetrahydrofolate + NADP+ <=> Dihydrofolate + NADPH + H+ (R00939, EC 1.5.1.3). Catalysed by dihydrofolate reductase: KI388_00340, KI388_09250.
  7,8-Dihydroneopterin 3'-triphosphate => 6-Carboxy-5,6,7,8-tetrahydropterin. 7,8-Dihydroneopterin 3'-triphosphate + H2O <=> 6-Carboxy-5,6,7,8-tetrahydropterin + Acetaldehyde + Triphosphate (R09959, EC 4.1.2.50). Catalysed by 6-pyruvoyltetrahydropterin/6-carboxytetrahydropterin synthase: KI388_07400, KI388_08320.
  6-Carboxy-5,6,7,8-tetrahydropterin => 7-Carboxy-7-carbaguanine. 6-Carboxy-5,6,7,8-tetrahydropterin <=> 7-Carboxy-7-carbaguanine + Ammonia (R10002, EC 4.3.99.3). Catalysed by 7-carboxy-7-deazaguanine synthase: KI388_07395.
  7-Carboxy-7-carbaguanine => 7-Cyano-7-carbaguanine. 2 ATP + Ammonia + 7-Carboxy-7-carbaguanine <=> 2 AMP + 2 Diphosphate + 7-Cyano-7-carbaguanine (R09978, EC 6.3.4.20). Catalysed by 7-cyano-7-deazaguanine synthase: queC (KI388_07390).
  7,8-Dihydroneopterin 3'-triphosphate => 6-Pyruvoyltetrahydropterin. 7,8-Dihydroneopterin 3'-triphosphate <=> 6-Pyruvoyltetrahydropterin + Triphosphate (R04286, EC 4.2.3.12). Catalysed by 6-pyruvoyltetrahydropterin/6-carboxytetrahydropterin synthase: KI388_07400, KI388_08320.
  Dihydrofolate <=> Folate. Dihydrofolate + NAD+ <=> Folate + NADH + H+ (R02235, EC 1.5.1.3). Catalysed by dihydrofolate reductase: KI388_00340, KI388_09250.
  Folate => Tetrahydrofolate. Tetrahydrofolate + 2 NAD+ <=> Folate + 2 NADH + 2 H+ (R00937, EC 1.5.1.3). Catalysed by dihydrofolate reductase: KI388_00340, KI388_09250.
  Folate => Tetrahydrofolate. Tetrahydrofolate + 2 NADP+ <=> Folate + 2 NADPH + 2 H+ (R00940, EC 1.5.1.3). Catalysed by dihydrofolate reductase: KI388_00340, KI388_09250.
  Dihydrofolate <=> Folate. Dihydrofolate + NADP+ <=> Folate + NADPH + H+ (R02236, EC 1.5.1.3). Catalysed by dihydrofolate reductase: KI388_00340, KI388_09250.
  4a-Hydroxytetrahydrobiopterin => Dihydrobiopterin. 4a-Hydroxytetrahydrobiopterin <=> Dihydrobiopterin + H2O (R04734, EC 4.2.1.96). Catalysed by 4a-hydroxytetrahydrobiopterin dehydratase: KI388_04070.
  7,8-Dihydrobiopterin => Tetrahydrobiopterin. Tetrahydrobiopterin + NADP+ <=> 7,8-Dihydrobiopterin + NADPH + H+ (R11765, EC 1.5.1.3). Catalysed by dihydrofolate reductase: KI388_00340, KI388_09250.
  Molybdoenzyme molybdenum cofactor => Guanylyl molybdenum cofactor. Molybdoenzyme molybdenum cofactor + GTP <=> Guanylyl molybdenum cofactor + Diphosphate (R11581, EC 2.7.7.77). Catalysed by molybdenum cofactor guanylyltransferase: KI388_10300.
  5-Phospho-alpha-D-ribose 1-diphosphate + 4-Hydroxybenzoate => 4-(beta-D-Ribofuranosyl)phenol 5'-phosphate. 5-Phospho-alpha-D-ribose 1-diphosphate + 4-Hydroxybenzoate <=> 4-(beta-D-Ribofuranosyl)phenol 5'-phosphate + CO2 + Diphosphate (R11102, EC 2.4.2.54). Catalysed by beta-ribofuranosylaminobenzene 5'-phosphate synthase: KI388_10220.

The pathway described above: Folate biosynthesis - Halorubrum sp. 2020YC2
KEGG pathway hazz00790
Class: Metabolism > Metabolism of cofactors and vitamins
